Pentose phosphate pathway in an organism or community that the file does not name
Subsystem of zalophi_protein (tomstoten/bionetwork_project), a genome-scale metabolic model of an organism or community that the file does not name. It holds 7 reactions and 6 genes.
The model file names no subsystems; reactions are grouped by the subsystem or pathway that their identifiers have in BiGG, VMH, KEGG or MetaCyc, so a group may be only a fragment of its pathway.
The model names genes by KEGG entries, such as mclo:DK849_00510. These are probably homologs, not this organism's own genes.

1. Phosphoglucomutase, EC 5.4.2.2, 5.4.2.7
   Ribose 1-phosphate ⇌ alpha-D-Ribose 5-phosphate  (cytosol)
   Genes: mclo:DK849_00510 or mat:MARTH_orf683

2. 2-Deoxy-D-ribose 1-phosphate 1,5-phosphomutase, EC 5.4.2.7
   deoxyribose-1-phosphate ⇌ deoxyribose-5-phosphate  (cytosol)
   Genes: mclo:DK849_00510

3. 2-Deoxy-D-Ribose-5-Phosphate Acetaldehyde-Lyase (D-Glyceraldehyde-3-Phosphate-Forming), EC 4.1.2.4
   deoxyribose-5-phosphate ⇌ Acetaldehyde + Glyceraldehyde3-phosphate  (cytosol)
   Genes: mane:DP065_00575

4. D-Xylulose 5-Phosphate D-Glyceraldehyde-3-Phosphate-Lyase (Adding Phosphate; Acetyl-Phosphate-Forming), EC 4.1.2.22, 4.1.2.9
   D-Xylulose5-phosphate + Phosphate → H2O + Glyceraldehyde3-phosphate + Acetylphosphate  (cytosol)
   Genes: mpul:BLA55_02800

5. D-Ribose 1,5-phosphomutase, EC 5.4.2.2, 5.4.2.7
   Ribose 1-phosphate ⇌ ribose-5-phosphate  (cytosol)

6. 5-phosphoribose pyrophosphorylase, EC 2.7.6.1
   ribose-5-phosphate + ATP ⇌ PRPP + AMP + H+  (cytosol)
   Genes: mphc:DMC14_002495

7. 5-phosphoribose isomerase, EC 5.3.1.6
   ribose-5-phosphate ⇌ D-Ribulose5-phosphate  (cytosol)
   Genes: mgb:VO56_00175

Genes: mclo:DK849_00510, mat:MARTH_orf683, mane:DP065_00575, mphc:DMC14_002495, mgb:VO56_00175, mpul:BLA55_02800